A KEGG organism pathway
Organism: Magallana gigas (Pacific oyster) (Eukaryotes > Animals > other Protostomes > Mollusks)
The steps and any description are KEGG's general ones. This genome's genes are matched to them by orthology.

## Reactions
  epsilon-Caprolactone => 6-Hydroxyhexanoic acid. epsilon-Caprolactone + H2O <=> 6-Hydroxyhexanoic acid (R03751, EC 3.1.1.17). Catalysed by gluconolactonase: 105330682, 105336643, 105336644, 105336648, 105347299, 136269487.
  1-Hydroxymethylnaphthalene => 1-Naphthaldehyde. 1-Hydroxymethylnaphthalene + NAD+ <=> 1-Naphthaldehyde + NADH + H+ (R06917, EC 1.1.1.1). Catalysed by S-(hydroxymethyl)glutathione dehydrogenase / alcohol dehydrogenase: 105336470.
  (2-Naphthyl)methanol => 2-Naphthaldehyde. (2-Naphthyl)methanol + NAD+ <=> 2-Naphthaldehyde + NADH + H+ (R06927, EC 1.1.1.1). Catalysed by S-(hydroxymethyl)glutathione dehydrogenase / alcohol dehydrogenase: 105336470.

The pathway described above: Degradation of aromatic compounds - Magallana gigas (Pacific oyster)
KEGG pathway crg01220
Class: Pathway map

Microorganisms are known to be capable of degrading diverse chemical substances including man-made chemicals in the environment that are mostly aromatic compounds. This diagram illustrates combination patterns of reaction modules for biodegradation of aromatic compounds, consisting of three main types of ring dihydroxylation modules, followed by meta- or ortho-cleavage modules, together with an optional preprocessing module for converting methyl group to carboxyl group on the aromatic ring.
